One subsystem of Path2Models BMID000000142012, a genome-scale metabolic model of Paenibacillus sp. (strain JDR-2): 4 reactions and 4 genes.
The model assigns no subsystems; reactions are grouped by the KEGG pathway of their KEGG reaction, so a group may be only a fragment of its pathway. Arrows are two-way because the pipeline did not curate directions.

1. L-Phenylalanine:2-oxoglutarate aminotransferase, EC 2.6.1.1, 2.6.1.24, 2.6.1.42, 2.6.1.5, 2.6.1.57, 2.6.1.58, 2.6.1.60, 2.6.1.7, 2.6.1.9
   2-oxoglutarate + L-phenylalanine ⇌ keto-phenylpyruvate + L-glutamate  (intracellular)
   Genes: Pjdr2_2423 or Pjdr2_5865

2. L-phenylalanine:pyruvate aminotransferase, EC 2.6.1.58
   pyruvate + L-phenylalanine ⇌ keto-phenylpyruvate + L-alanine zwitterion  (intracellular)
   Genes: Pjdr2_2423 or Pjdr2_5865

3. primary-amine oxidase, EC 1.4.3.21, 1.4.3.6
   H(+) + NH4(+) + 1-methylpyrrolinium + hydrogen peroxide ⇌ H(+) + N-methylputrescinium(2+) + dioxygen  (intracellular)
   Genes: Pjdr2_0710 or Pjdr2_3546

4. primary-amine oxidase, EC 1.4.3.21
   H(+) + H2O + dioxygen + cadaverine ⇌ H(+) + NH4(+) + hydrogen peroxide + 5-aminopentanal  (intracellular)
   Genes: Pjdr2_0710 or Pjdr2_3546

Genes: Pjdr2_2423, Pjdr2_5865, Pjdr2_0710, Pjdr2_3546

Subsystem: Tropane, piperidine and pyridine alkaloid biosynthesis